Transport, extracellular in Streptococcus agalactiae GB00112 (part 3 of 3)
Subsystem of AGORA2 Streptococcus agalactiae GB00112, a genome-scale metabolic model of Streptococcus agalactiae GB00112, version 2.01. It holds 460 reactions and 129 genes.

- Ammonium [extracellular space] <-> Ammonium [cytosol]. Transport of Ammonium ion (EC 3.2.1.18), no gene assigned.
- proton [extracellular space] + Nisoldipine (M5) Glucuronide [extracellular space] -> proton [cytosol] + Nisoldipine (M5) Glucuronide [cytosol]. Glucuronate transport in via proton symport Nisoldipine (M5) Glucuronide, no gene assigned.
- Nisoldipine (M5) [cytosol] -> Nisoldipine (M5) [extracellular space]. beta-glucuronidase reaction product export Nisoldipine (M5), no gene assigned.
- proton [extracellular space] + Norverapamil Glucuronide [extracellular space] -> proton [cytosol] + Norverapamil Glucuronide [cytosol]. Glucuronate transport in via proton symport Norverapamil Glucuronide, no gene assigned.
- Norverapamil [cytosol] -> Norverapamil [extracellular space]. beta-glucuronidase reaction product export Norverapamil, no gene assigned.
- N-Hydroxylated Phenacetin Glucuronide [extracellular space] + proton [extracellular space] -> N-Hydroxylated Phenacetin Glucuronide [cytosol] + proton [cytosol]. Glucuronate transport in via proton symport N-Hydroxylated Phenacetin Glucuronide, no gene assigned.
- N-Hydroxylated Phenacetin [cytosol] -> N-Hydroxylated Phenacetin [extracellular space]. beta-glucuronidase reaction product export N-Hydroxylated Phenacetin, no gene assigned.
- O2 [extracellular space] -> O2 [cytosol]. O2 transport in via diffusion, no gene assigned.
- proton [extracellular space] + O-Desmethylepigalantamine Glucuronide [extracellular space] -> proton [cytosol] + O-Desmethylepigalantamine Glucuronide [cytosol]. Glucuronate transport in via proton symport O-Desmethylepigalantamine Glucuronide, no gene assigned.
- O-Desmethylepigalantamine [cytosol] -> O-Desmethylepigalantamine [extracellular space]. beta-glucuronidase reaction product export O-Desmethylepigalantamine, no gene assigned.
- proton [extracellular space] + O-Desmethylgalantamine Glucuronide [extracellular space] -> proton [cytosol] + O-Desmethylgalantamine Glucuronide [cytosol]. Glucuronate transport in via proton symport O-Desmethylgalantamine Glucuronide, no gene assigned.
- O-Desmethylgalantamine [cytosol] -> O-Desmethylgalantamine [extracellular space]. beta-glucuronidase reaction product export O-Desmethylgalantamine, no gene assigned.
- proton [extracellular space] + Etravarine Monohydroxylated Glucuronide (M7) [extracellular space] -> proton [cytosol] + Etravarine Monohydroxylated Glucuronide (M7) [cytosol]. Glucuronate transport in via proton symport Etravarine Monohydroxylated Glucuronide (M7), no gene assigned.
- Etravarine Monohydroxylated (M1, M2, M3) [cytosol] -> Etravarine Monohydroxylated (M1, M2, M3) [extracellular space]. beta-glucuronidase reaction product export Etravarine Monohydroxylated (M1  M2  M3), no gene assigned.
- proton [extracellular space] + Phenobarbital O-Glucuronide [extracellular space] -> proton [cytosol] + Phenobarbital O-Glucuronide [cytosol]. Glucuronate transport in via proton symport Phenobarbital O-Glucuronide, no gene assigned.
- P-Hydroxyphenobarbital [cytosol] -> P-Hydroxyphenobarbital [extracellular space]. beta-glucuronidase reaction product export P-Hydroxyphenobarbital, no gene assigned.
- proton [extracellular space] + L-phenylalanine [extracellular space] <-> proton [cytosol] + L-phenylalanine [cytosol]. L-phenylalanine reversible transport via proton symport, no gene assigned.
- proton [extracellular space] + 3-(3-Hydroxyphenyl)Propionate Glucuronide [extracellular space] -> proton [cytosol] + 3-(3-Hydroxyphenyl)Propionate Glucuronide [cytosol]. Glucuronate transport in via proton symport 3-(3-Hydroxyphenyl)Propionate Glucuronide, no gene assigned.
- p-hydroxyphenylpropionic acid [cytosol] -> p-hydroxyphenylpropionic acid [extracellular space]. beta-glucuronidase reaction product export 3-(3-hydroxyphenyl)propionate, no gene assigned.
- proton [extracellular space] + Phenacetin Glucuronide [extracellular space] -> proton [cytosol] + Phenacetin Glucuronide [cytosol]. Glucuronate transport in via proton symport Phenacetin Glucuronide, no gene assigned.
- ATP [cytosol] + Water [cytosol] + hydrogenphosphate [extracellular space] -> ADP [cytosol] + proton [cytosol] + 2 hydrogenphosphate [cytosol]. phosphate transport via ABC system (EC 3.6.3.27), encoded by (GB112_RS115030 or GB112_RS119800) and (GB112_RS119805 or GB112_RS115025) and (GB112_RS115020 or GB112_RS119810) and (GB112_RS115010 or GB112_RS115015 or GB112_RS119815).
- ATP [cytosol] + Water [cytosol] + (R)-Pantothenate [extracellular space] -> ADP [cytosol] + proton [cytosol] + hydrogenphosphate [cytosol] + (R)-Pantothenate [cytosol]. Pantothenate transport via ECF transporter, no gene assigned.
- proton [extracellular space] + Probenecid Acyl Beta-D-Glucuronide [extracellular space] -> proton [cytosol] + Probenecid Acyl Beta-D-Glucuronide [cytosol]. Glucuronate transport in via proton symport Probenecid Acyl Beta-D-Glucuronide, no gene assigned.
- Probenecid [cytosol] -> Probenecid [extracellular space]. beta-glucuronidase reaction product export Probenecid, no gene assigned.
- proton [extracellular space] + Prontosil Glucuronide [extracellular space] -> proton [cytosol] + Prontosil Glucuronide [cytosol]. Glucuronate transport in via proton symport Prontosil Glucuronide, no gene assigned.
- Prontosil [cytosol] -> Prontosil [extracellular space]. beta-glucuronidase reaction product export Prontosil, no gene assigned.
- proton [extracellular space] + Propranolol Glucuronide [extracellular space] -> proton [cytosol] + Propranolol Glucuronide [cytosol]. Glucuronate transport in via proton symport Propranolol Glucuronide, no gene assigned.
- Propranolol [cytosol] -> Propranolol [extracellular space]. beta-glucuronidase reaction product export Propranolol, no gene assigned.
- ATP [cytosol] + Water [cytosol] + L-proline [extracellular space] -> ADP [cytosol] + proton [cytosol] + hydrogenphosphate [cytosol] + L-proline [cytosol]. L-proline transport via ABC system, encoded by GB112_RS113080 or GB112_RS113085.
- proton [extracellular space] + Paroxetine Mii Glucuronide [extracellular space] -> proton [cytosol] + Paroxetine Mii Glucuronide [cytosol]. Glucuronate transport in via proton symport Paroxetine Mii Glucuronide, no gene assigned.
- Paroxetine Mii [cytosol] -> Paroxetine Mii [extracellular space]. beta-glucuronidase reaction product export Paroxetine Mii, no gene assigned.
- proton [extracellular space] + Paroxetine Mi Glucuronide [extracellular space] -> proton [cytosol] + Paroxetine Mi Glucuronide [cytosol]. Glucuronate transport in via proton symport Paroxetine Mi Glucuronide, no gene assigned.
- Paroxetine Mi [cytosol] -> Paroxetine Mi [extracellular space]. beta-glucuronidase reaction product export Paroxetine Mi, no gene assigned.
- ATP [cytosol] + Water [cytosol] + Putrescine [extracellular space] -> ADP [cytosol] + proton [cytosol] + hydrogenphosphate [cytosol] + Putrescine [cytosol]. Putrescine-ABC transport (EC 3.6.3.31), encoded by unknown gene and GB112_RS115545 and unknown genes and GB112_RS115535 and GB112_RS115540 and GB112_RS115550.
- proton [extracellular space] + pitavastatin-glucuronide [extracellular space] -> proton [cytosol] + pitavastatin-glucuronide [cytosol]. Glucuronate transport in via proton symport pitavastatin-glucuronide, no gene assigned.
- pitavastatin [cytosol] -> pitavastatin [extracellular space]. beta-glucuronidase reaction product export pitavastatin, no gene assigned.
- proton [extracellular space] + pravastatin glucuronide [extracellular space] -> proton [cytosol] + pravastatin glucuronide [cytosol]. Glucuronate transport in via proton symport pravastatin glucuronide, no gene assigned.
- pravastatin [cytosol] -> pravastatin [extracellular space]. beta-glucuronidase reaction product export pravastatin, no gene assigned.
- ATP [cytosol] + Water [cytosol] + Ubiquinone-8 [extracellular space] -> ADP [cytosol] + proton [cytosol] + hydrogenphosphate [cytosol] + Ubiquinone-8 [cytosol]. Ubiquinone-8 uptake via ABC transporter, no gene assigned.
- proton [extracellular space] + Lactam N-Glucuronide Of R406 [extracellular space] -> proton [cytosol] + Lactam N-Glucuronide Of R406 [cytosol]. Glucuronate transport in via proton symport Lactam N-Glucuronide Of R406, no gene assigned.
- R406 [cytosol] -> R406 [extracellular space]. beta-glucuronidase reaction product export R406, no gene assigned.
- proton [extracellular space] + Glucuronide R529 [extracellular space] -> proton [cytosol] + Glucuronide R529 [cytosol]. Glucuronate transport in via proton symport Glucuronide R529, no gene assigned.
- R529 [cytosol] -> R529 [extracellular space]. beta-glucuronidase reaction product export R529, no gene assigned.
- Regorafenib [cytosol] -> Regorafenib [extracellular space]. beta-glucuronidase reaction product export regorafenib, no gene assigned.
- proton [extracellular space] + Repaglinide Acyl-Beta-D-Glucuronide [extracellular space] -> proton [cytosol] + Repaglinide Acyl-Beta-D-Glucuronide [cytosol]. Glucuronate transport in via proton symport Repaglinide Acyl-Beta-D-Glucuronide, no gene assigned.
- Repaglinide [cytosol] -> Repaglinide [extracellular space]. beta-glucuronidase reaction product export Repaglinide, no gene assigned.
- proton [extracellular space] + Riboflavin [extracellular space] <-> proton [cytosol] + Riboflavin [cytosol]. riboflavin transport in via proton symport reversible, encoded by GB112_RS119355.
- proton [extracellular space] + SKF 104557 Carbamyl Glucuronide [extracellular space] -> proton [cytosol] + SKF 104557 Carbamyl Glucuronide [cytosol]. Glucuronate transport in via proton symport SKF 104557 Carbamyl Glucuronide, no gene assigned.
- SKF 104557 (N-Despropyl Ropinirole) [cytosol] -> SKF 104557 (N-Despropyl Ropinirole) [extracellular space]. beta-glucuronidase reaction product export SKF 104557  (N-Despropyl Ropinirole), no gene assigned.
- proton [extracellular space] + SKF 96990 Glucuronide [extracellular space] -> proton [cytosol] + SKF 96990 Glucuronide [cytosol]. Glucuronate transport in via proton symport SKF 96990 Glucuronide, no gene assigned.
- SKF 96990 [cytosol] -> SKF 96990 [extracellular space]. beta-glucuronidase reaction product export SKF 96990, no gene assigned.
- proton [extracellular space] + SKF 89124 Glucuronide [extracellular space] -> proton [cytosol] + SKF 89124 Glucuronide [cytosol]. Glucuronate transport in via proton symport SKF 89124 Glucuronide, no gene assigned.
- Hydroxy Ropinirole [cytosol] -> Hydroxy Ropinirole [extracellular space]. beta-glucuronidase reaction product export Hydroxy Ropinirole, no gene assigned.
- proton [extracellular space] + rosuvastatin-glucuronide [extracellular space] -> proton [cytosol] + rosuvastatin-glucuronide [cytosol]. Glucuronate transport in via proton symport rosuvastatin-glucuronide, no gene assigned.
- rosuvastatin [cytosol] -> rosuvastatin [extracellular space]. beta-glucuronidase reaction product export rosuvastatin, no gene assigned.
- R-6-Hydroxywarfarin Glucuronate [extracellular space] + proton [extracellular space] -> R-6-Hydroxywarfarin Glucuronate [cytosol] + proton [cytosol]. Glucuronate transport in via proton symport R-6-Hydroxywarfarin Glucuronate, no gene assigned.
- R-6-Hydroxywarfarin [cytosol] -> R-6-Hydroxywarfarin [extracellular space]. beta-glucuronidase reaction product export R-6-Hydroxywarfarin, no gene assigned.
- R-7-Hydroxy Warfarin Glucuronate [extracellular space] + proton [extracellular space] -> R-7-Hydroxy Warfarin Glucuronate [cytosol] + proton [cytosol]. Glucuronate transport in via proton symport R-7-Hydroxy Warfarin Glucuronate, no gene assigned.
- R-7-Hydroxywarfarin [cytosol] -> R-7-Hydroxywarfarin [extracellular space]. beta-glucuronidase reaction product export R-7-Hydroxywarfarin, no gene assigned.
- R-8-Hydroxywarfarin Glucuronate [extracellular space] + proton [extracellular space] -> R-8-Hydroxywarfarin Glucuronate [cytosol] + proton [cytosol]. Glucuronate transport in via proton symport R-8-Hydroxywarfarin Glucuronate, no gene assigned.
- R-8-Hydroxywarfarin [cytosol] -> R-8-Hydroxywarfarin [extracellular space]. beta-glucuronidase reaction product export R-8-Hydroxywarfarin, no gene assigned.
- Phosphoenolpyruvate [cytosol] + Salicin [extracellular space] -> Pyruvate [cytosol] + Salicin 6-phosphate [cytosol]. salicin transport via PEP:Pyr PTS, encoded by unknown gene and GB112_RS117725 and GB112_RS117575 and GB112_RS117725 and GB112_RS117725.
- Phosphoenolpyruvate [cytosol] + D-glucitol [extracellular space] -> Pyruvate [cytosol] + D-Sorbitol 6-phosphate [cytosol]. D sorbitol transport via PEPPyr PTS, encoded by unknown genes and GB112_RS117575.
- Sb-611855 (Intermediate Of M3) [cytosol] -> Sb-611855 (Intermediate Of M3) [extracellular space]. beta-glucuronidase reaction product export Sb-611855 (Intermediate Of M3), no gene assigned.
- Sb_Y (Intermediate Of M4) [cytosol] -> Sb_Y (Intermediate Of M4) [extracellular space]. beta-glucuronidase reaction product export Sb_Y (Intermediate Of M4), no gene assigned.
- proton [extracellular space] + SCH 488128 [extracellular space] -> proton [cytosol] + SCH 488128 [cytosol]. Glucuronate transport in via proton symport SCH 488128, no gene assigned.
- proton [extracellular space] + SCH 57871 Glucuronide [extracellular space] -> proton [cytosol] + SCH 57871 Glucuronide [cytosol]. Glucuronate transport in via proton symport SCH 57871 Glucuronide, no gene assigned.
- SCH 57871 [cytosol] -> SCH 57871 [extracellular space]. beta-glucuronidase reaction product export SCH 57871, no gene assigned.
- proton [extracellular space] + L-serine [extracellular space] <-> proton [cytosol] + L-serine [cytosol]. L-serine reversible transport via proton symport, no gene assigned.
- proton [extracellular space] + Nw 1689 Acyl Glucuronide [extracellular space] -> proton [cytosol] + Nw 1689 Acyl Glucuronide [cytosol]. Glucuronate transport in via proton symport Nw 1689 Acyl Glucuronide, no gene assigned.
- Nw 1689 (N-Dealkylated Safinamide) [cytosol] -> Nw 1689 (N-Dealkylated Safinamide) [extracellular space]. beta-glucuronidase reaction product export Nw 1689 (N-Dealkylated Safinamide), no gene assigned.
- proton [extracellular space] + Sulfathiazole Glucuronide [extracellular space] -> proton [cytosol] + Sulfathiazole Glucuronide [cytosol]. Glucuronate transport in via proton symport Sulfathiazole Glucuronide, no gene assigned.
- Sulfathiazole [cytosol] -> Sulfathiazole [extracellular space]. beta-glucuronidase reaction product export Sulfathiazole, no gene assigned.
- proton [extracellular space] + simvastatin-acyl-glucuronide [extracellular space] -> proton [cytosol] + simvastatin-acyl-glucuronide [cytosol]. Glucuronate transport in via proton symport simvastatin-acyl-glucuronide, no gene assigned.
- proton [extracellular space] + 2-Sulfamoylacetylphenol Glucuronide [extracellular space] -> proton [cytosol] + 2-Sulfamoylacetylphenol Glucuronide [cytosol]. Glucuronate transport in via proton symport 2-Sulfamoylacetylphenol Glucuronide, no gene assigned.
- 2-Sulfamoylacetylphenol [cytosol] -> 2-Sulfamoylacetylphenol [extracellular space]. beta-glucuronidase reaction product export 2-Sulfamoylacetylphenol, no gene assigned.
- simvastatin dihydroxy acid form [cytosol] -> simvastatin dihydroxy acid form [extracellular space]. beta-glucuronidase reaction product export simvastatin dihydroxy acid form, no gene assigned.
- proton [extracellular space] + SN38 glucuronide [extracellular space] -> proton [cytosol] + SN38 glucuronide [cytosol]. Glucuronate transport in via proton symport SN38 glucuronide, no gene assigned.
- SN-38 [cytosol] -> SN-38 [extracellular space]. beta-glucuronidase reaction product export SN-38 (active metabolite of irinotecan), no gene assigned.
- proton [extracellular space] + sulfate [extracellular space] <-> proton [cytosol] + sulfate [cytosol]. sulfate transport in via proton symport, no gene assigned.
- ATP [cytosol] + Water [cytosol] + Spermidine [extracellular space] -> ADP [cytosol] + proton [cytosol] + hydrogenphosphate [cytosol] + Spermidine [cytosol]. spermidine transport via ABC system (EC 3.6.3.31), encoded by unknown genes and GB112_RS115535 and GB112_RS115545 and GB112_RS115550 and GB112_RS115540 and unknown gene.
- proton [extracellular space] + Sulfinpyrazone Glucuronide [extracellular space] -> proton [cytosol] + Sulfinpyrazone Glucuronide [cytosol]. Glucuronate transport in via proton symport Sulfinpyrazone Glucuronide, no gene assigned.
- proton [extracellular space] + Sulfinpyrazone Sulfone Glucuronide [extracellular space] -> proton [cytosol] + Sulfinpyrazone Sulfone Glucuronide [cytosol]. Glucuronate transport in via proton symport Sulfinpyrazone Sulfone Glucuronide, no gene assigned.
- Sulfinpyrazone Sulfone [cytosol] -> Sulfinpyrazone Sulfone [extracellular space]. beta-glucuronidase reaction product export Sulfinpyrazone Sulfone, no gene assigned.
- Sulfinpyrazone [cytosol] -> Sulfinpyrazone [extracellular space]. beta-glucuronidase reaction product export Sulfinpyrazone, no gene assigned.
- proton [extracellular space] + Sitagliptin M3 (Ether Glucuronide Conjugate Of A Hydroxylated Derivative) [extracellular space] -> proton [cytosol] + Sitagliptin M3 (Ether Glucuronide Conjugate Of A Hydroxylated Derivative) [cytosol]. Glucuronate transport in via proton symport Sitagliptin M3 (Ether Glucuronide Conjugate Of A Hydroxylated Derivative), no gene assigned.
- proton [extracellular space] + Sitagliptin M4 (N-Carbomyl Glucuronide Conjugate) [extracellular space] -> proton [cytosol] + Sitagliptin M4 (N-Carbomyl Glucuronide Conjugate) [cytosol]. Glucuronate transport in via proton symport Sitagliptin M4 (N-Carbomyl Glucuronide Conjugate), no gene assigned.
- Sitagliptin [cytosol] -> Sitagliptin [extracellular space]. beta-glucuronidase reaction product export Sitagliptin, no gene assigned.
- Succinate [cytosol] <-> Succinate [extracellular space]. Succinate transport via diffusion, no gene assigned.
- Phosphoenolpyruvate [cytosol] + Sucrose [extracellular space] -> Pyruvate [cytosol] + Sucrose 6-phosphate [cytosol]. sucrose transport via PEP:Pyr PTS (EC 2.7.1.69), encoded by GB112_RS112005 and unknown gene and GB112_RS112005 and GB112_RS117575.
- S-4-Hydroxywarfarin Glucuronate [extracellular space] + proton [extracellular space] -> S-4-Hydroxywarfarin Glucuronate [cytosol] + proton [cytosol]. Glucuronate transport in via proton symport S-4-Hydroxywarfarin Glucuronate, no gene assigned.
- S-4-Hydroxywarfarin [cytosol] -> S-4-Hydroxywarfarin [extracellular space]. beta-glucuronidase reaction product export S-4-Hydroxywarfarin, no gene assigned.
- S-6-Hydroxywarfarin Glucuronate [extracellular space] + proton [extracellular space] -> S-6-Hydroxywarfarin Glucuronate [cytosol] + proton [cytosol]. Glucuronate transport in via proton symport S-6-Hydroxywarfarin Glucuronate, no gene assigned.
- S-6-Hydroxywarfarin [cytosol] -> S-6-Hydroxywarfarin [extracellular space]. beta-glucuronidase reaction product export S-6-Hydroxywarfarin, no gene assigned.
- proton [extracellular space] + N-(2-Methyl-3-Chlorophenyl)-Anthranilic Acid [extracellular space] -> proton [cytosol] + N-(2-Methyl-3-Chlorophenyl)-Anthranilic Acid [cytosol]. Glucuronate transport in via proton symport N-(2-Methyl-3-Chlorophenyl)-Anthranilic Acid, no gene assigned.
- proton [extracellular space] + Troglitazone Glucuronide [extracellular space] -> proton [cytosol] + Troglitazone Glucuronide [cytosol]. Glucuronate transport in via proton symport Troglitazone Glucuronide, no gene assigned.
- Troglitazone [cytosol] -> Troglitazone [extracellular space]. beta-glucuronidase reaction product export Troglitazone, no gene assigned.
- ATP [cytosol] + Water [cytosol] + Thiamin [extracellular space] -> ADP [cytosol] + proton [cytosol] + hydrogenphosphate [cytosol] + Thiamin [cytosol]. thiamine transport via ABC system, encoded by 1178526.3.598.peg.
- proton [extracellular space] + L-threonine [extracellular space] <-> proton [cytosol] + L-threonine [cytosol]. L-threonine reversible transport via proton symport, no gene assigned.
- thiomethyl-sulphoxide-conjugate-acetaminophen [cytosol] -> thiomethyl-sulphoxide-conjugate-acetaminophen [extracellular space]. beta-glucuronidase reaction product export thiomethyl-sulphoxide-conjugate-acetaminophen, no gene assigned.
- Tolfenamic Acid 1A [cytosol] -> Tolfenamic Acid 1A [extracellular space]. beta-glucuronidase reaction product export Tolfenamic Acid 1A, no gene assigned.
- Tolfenamic Acid 1B [cytosol] -> Tolfenamic Acid 1B [extracellular space]. beta-glucuronidase reaction product export Tolfenamic Acid 1B, no gene assigned.
- Tolfenamic Acid 1X [cytosol] -> Tolfenamic Acid 1X [extracellular space]. beta-glucuronidase reaction product export Tolfenamic Acid 1X, no gene assigned.
- Tolfenamic Acid 2A [cytosol] -> Tolfenamic Acid 2A [extracellular space]. beta-glucuronidase reaction product export Tolfenamic Acid 2A, no gene assigned.
- Tolfenamic Acid 2 [cytosol] -> Tolfenamic Acid 2 [extracellular space]. beta-glucuronidase reaction product export Tolfenamic Acid 2, no gene assigned.
- Tolfenamic Acid 3 [cytosol] -> Tolfenamic Acid 3 [extracellular space]. beta-glucuronidase reaction product export Tolfenamic Acid 3, no gene assigned.
- Tolfenamic Acid 4 [cytosol] -> Tolfenamic Acid 4 [extracellular space]. beta-glucuronidase reaction product export Tolfenamic Acid 4, no gene assigned.
- proton [extracellular space] + N-(2-Hydroxymethyl-3-Chlorophenyl)-Anthranilic Acid [extracellular space] -> proton [cytosol] + N-(2-Hydroxymethyl-3-Chlorophenyl)-Anthranilic Acid [cytosol]. Glucuronate transport in via proton symport N-(2-Hydroxymethyl-3-Chlorophenyl)-Anthranilic Acid, no gene assigned.
- proton [extracellular space] + N-(2-Hydroxymethyl-3-Chloro-4-Hydroxyphenyl)-Anthranilic Acid [extracellular space] -> proton [cytosol] + N-(2-Hydroxymethyl-3-Chloro-4-Hydroxyphenyl)-Anthranilic Acid [cytosol]. Glucuronate transport in via proton symport N-(2-Hydroxymethyl-3-Chloro-4-Hydroxyphenyl)-Anthranilic Acid, no gene assigned.
- proton [extracellular space] + N-(2-Formyl-3-Chlorophenyl) Anthranilic Acid [extracellular space] -> proton [cytosol] + N-(2-Formyl-3-Chlorophenyl) Anthranilic Acid [cytosol]. Glucuronate transport in via proton symport N-(2-Formyl-3-Chlorophenyl) Anthranilic Acid, no gene assigned.
- proton [extracellular space] + Tolfenamic Acid M4A [extracellular space] -> proton [cytosol] + Tolfenamic Acid M4A [cytosol]. Glucuronate transport in via proton symport Tolfenamic Acid M4A, no gene assigned.
- proton [extracellular space] + N-(2-Methyl-3- Chloro-4-Hydroxyphenyl)-Anthranilic Acid [extracellular space] -> proton [cytosol] + N-(2-Methyl-3- Chloro-4-Hydroxyphenyl)-Anthranilic Acid [cytosol]. Glucuronate transport in via proton symport N-(2-Methyl-3- Chloro-4-Hydroxyphenyl)-Anthranilic Acid, no gene assigned.
- proton [extracellular space] + Tolfenamic Acid M5A [extracellular space] -> proton [cytosol] + Tolfenamic Acid M5A [cytosol]. Glucuronate transport in via proton symport Tolfenamic Acid M5A, no gene assigned.
- proton [extracellular space] + Tolfenamic Acid M5B [extracellular space] -> proton [cytosol] + Tolfenamic Acid M5B [cytosol]. Glucuronate transport in via proton symport Tolfenamic Acid M5B, no gene assigned.
- proton [extracellular space] + N-(2-Carboxy-3-Chlorophenyl)-Anthranilic Acid [extracellular space] -> proton [cytosol] + N-(2-Carboxy-3-Chlorophenyl)-Anthranilic Acid [cytosol]. Glucuronate transport in via proton symport N-(2-Carboxy-3-Chlorophenyl)-Anthranilic Acid, no gene assigned.
- proton [extracellular space] + N-(2-Methyl-3-Chloro-4-Metoxyphenyl)-Anthranilic Acid [extracellular space] -> proton [cytosol] + N-(2-Methyl-3-Chloro-4-Metoxyphenyl)-Anthranilic Acid [cytosol]. Glucuronate transport in via proton symport N-(2-Methyl-3-Chloro-4-Metoxyphenyl)-Anthranilic Acid, no gene assigned.
- Tolfenamic Acid [cytosol] -> Tolfenamic Acid [extracellular space]. beta-glucuronidase reaction product export Tolfenamic Acid, no gene assigned.
- proton [extracellular space] + Telmisartan Glucuronide [extracellular space] -> proton [cytosol] + Telmisartan Glucuronide [cytosol]. Glucuronate transport in via proton symport Telmisartan Glucuronide, no gene assigned.
- Telmisartan [cytosol] -> Telmisartan [extracellular space]. beta-glucuronidase reaction product export Telmisartan, no gene assigned.
- thiomethyl-conjugate-acetaminophen [cytosol] -> thiomethyl-conjugate-acetaminophen [extracellular space]. beta-glucuronidase reaction product export thiomethyl-conjugate-acetaminophen, no gene assigned.
- proton [extracellular space] + Tolcapone N-Acetyl Amino Glucuronide [extracellular space] -> proton [cytosol] + Tolcapone N-Acetyl Amino Glucuronide [cytosol]. Glucuronate transport in via proton symport Tolcapone N-Acetyl Amino Glucuronide, no gene assigned.
- Tolcapone N-Acetyl Amino Metabolite [cytosol] -> Tolcapone N-Acetyl Amino Metabolite [extracellular space]. beta-glucuronidase reaction product export Tolcapone N-Acetyl Amino Metabolite, no gene assigned.
- proton [extracellular space] + Tolcapone Amine Glucuronide [extracellular space] -> proton [cytosol] + Tolcapone Amine Glucuronide [cytosol]. Glucuronate transport in via proton symport Tolcapone Amine Glucuronide, no gene assigned.
- Tolcapone Amine Derivative [cytosol] -> Tolcapone Amine Derivative [extracellular space]. beta-glucuronidase reaction product export Tolcapone Amine Derivative, no gene assigned.
- proton [extracellular space] + Tolcapone 3-Beta-D-Glucuronide [extracellular space] -> proton [cytosol] + Tolcapone 3-Beta-D-Glucuronide [cytosol]. Glucuronate transport in via proton symport Tolcapone 3-Beta-D-Glucuronide, no gene assigned.
- Tolcapone [cytosol] -> Tolcapone [extracellular space]. beta-glucuronidase reaction product export Tolcapone?è, no gene assigned.
- Tempol Hydroxylamine [cytosol] -> Tempol Hydroxylamine [extracellular space]. beta-glucuronidase reaction product export Tempol Hydroxylamine, no gene assigned.
- proton [extracellular space] + Tempol 1-O-Glucuronide And 4-O-Glucoside [extracellular space] -> proton [cytosol] + Tempol 1-O-Glucuronide And 4-O-Glucoside [cytosol]. Glucuronate transport in via proton symport Tempol 1-O-Glucuronide And 4-O-Glucoside, no gene assigned.
- proton [extracellular space] + Tempol 4-O-Glucuronide [extracellular space] -> proton [cytosol] + Tempol 4-O-Glucuronide [cytosol]. Glucuronate transport in via proton symport Tempol 4-O-Glucuronide, no gene assigned.
- Tempol 4-O-Glucoside [cytosol] -> Tempol 4-O-Glucoside [extracellular space]. beta-glucuronidase reaction product export Tempol 4-O-Glucoside, no gene assigned.
- Phosphoenolpyruvate [cytosol] + Trehalose [extracellular space] -> Pyruvate [cytosol] + alpha,alpha-Trehalose 6-phosphate [cytosol]. trehalose transport via PEP:Pyr PTS (EC 2.7.1.69), encoded by GB112_RS118125 and unknown gene and GB112_RS117575 and GB112_RS118125.
- proton [extracellular space] + L-tryptophan [extracellular space] <-> proton [cytosol] + L-tryptophan [cytosol]. L-tryptophan reversible transport via proton symport, no gene assigned.
- proton [extracellular space] + thiomethyl-sulphoxide-acetaminophen-glucuronide [extracellular space] -> proton [cytosol] + thiomethyl-sulphoxide-acetaminophen-glucuronide [cytosol]. Glucuronate transport in via proton symport thiomethyl-sulphoxide-acetaminophen-glucuronide, no gene assigned.
- proton [extracellular space] + L-tyrosine [extracellular space] <-> proton [cytosol] + L-tyrosine [cytosol]. L-tyrosine reversible transport via proton symport, no gene assigned.
- proton [extracellular space] + uracil [extracellular space] -> proton [cytosol] + uracil [cytosol]. uracil transport in via proton symport, encoded by GB112_RS115695 or WP_000174081.1.
- ATP [cytosol] + Water [cytosol] + L-valine [extracellular space] -> ADP [cytosol] + proton [cytosol] + hydrogenphosphate [cytosol] + L-valine [cytosol]. L-valine transport via ABC system, encoded by 1178526.3.1889_22.peg or 1178526.3.1890_23.peg or 1178526.3.1891_26.peg or 1178526.3.1892_25.peg or 1178526.3.1893_24.peg.
- proton [extracellular space] + L-valine [extracellular space] <-> proton [cytosol] + L-valine [cytosol]. L-valine reversible transport via proton symport, encoded by GB112_RS111730 or GB112_RS119100.
- Sodium [extracellular space] + L-valine [extracellular space] -> Sodium [cytosol] + L-valine [cytosol]. L-Valine Transport in via Sodium Symport, encoded by 1178526.3.1838_27.peg.
- proton [extracellular space] + Xanthine [extracellular space] -> proton [cytosol] + Xanthine [cytosol]. xanthine transport in via proton symport, encoded by 1178526.3.1063.peg.
- Chloride [extracellular space] <-> Chloride [cytosol]. Major Facilitator(MFS) TCDB:2.A.1.14.6, encoded by GB112_RS116745 or GB112_RS120080.
- 1,4-Dihydroxy-2-naphthoate [extracellular space] <-> 1,4-Dihydroxy-2-naphthoate [cytosol]. Transport of 1,4-Dihydroxy-2-naphthoate, hypothetical reaction, no gene assigned.
- Cadmium [cytosol] + proton [extracellular space] + potassium [extracellular space] <-> Cadmium [extracellular space] + proton [cytosol] + potassium [cytosol]. cadmium transport out via antiport, reversible, encoded by GB112_RS112930.
- potassium [extracellular space] <-> potassium [cytosol]. potassium transport via uniport reversible (facilitated diffusion), no gene assigned.
- proton [extracellular space] + potassium [cytosol] -> proton [cytosol] + potassium [extracellular space]. potassium proton antiporter irreversible, encoded by (GB112_RS111700 or GB112_RS111515) or (GB112_RS111510 or GB112_RS111705).
- proton [extracellular space] + potassium [extracellular space] + Zinc [cytosol] <-> proton [cytosol] + potassium [cytosol] + Zinc [extracellular space]. Zinc transport out via antiport, encoded by GB112_RS112930.
- ATP [cytosol] + Water [cytosol] + Zinc [extracellular space] -> ADP [cytosol] + proton [cytosol] + hydrogenphosphate [cytosol] + Zinc [cytosol]. zinc transport via ABC system (EC 3.6.3.5), encoded by GB112_RS114605 and unknown gene and GB112_RS114610.
- ATP [cytosol] + Cu2+ [extracellular space] + Water [cytosol] -> ADP [cytosol] + Cu2+ [cytosol] + proton [cytosol] + hydrogenphosphate [cytosol]. Copper transport via ABC system (EC 3.6.3.4), encoded by GB112_RS115975.
- ATP [cytosol] + Cu2+ [cytosol] + Water [cytosol] -> ADP [cytosol] + Cu2+ [extracellular space] + proton [cytosol] + hydrogenphosphate [cytosol]. Copper export via ATPase (EC 3.6.3, 3.6.3.4), encoded by GB112_RS115975.
- proton [extracellular space] + Hesperetin 3-O-Glucuronide (Aglycone Of Hesperidin) [extracellular space] -> proton [cytosol] + Hesperetin 3-O-Glucuronide (Aglycone Of Hesperidin) [cytosol]. Glucuronate transport in via proton symport Hesperetin 3-O-Glucuronide (Aglycone Of Hesperidin), no gene assigned.
- Hesperetin 3-O-Glucuronide (Aglycone Of Hesperidin) [cytosol] -> Hesperetin 3-O-Glucuronide (Aglycone Of Hesperidin) [extracellular space]. beta-glucuronidase reaction product export Hesperetin 3-O-Glucuronide (Aglycone Of Hesperidin), no gene assigned.
- proton [extracellular space] + Hesperetin 7-O-Glucuronide (Aglycone Of Hesperidin) [extracellular space] -> proton [cytosol] + Hesperetin 7-O-Glucuronide (Aglycone Of Hesperidin) [cytosol]. Glucuronate transport in via proton symport Hesperetin 7-O-Glucuronide (Aglycone Of Hesperidin), no gene assigned.
- Hesperetin 7-O-Glucuronide (Aglycone Of Hesperidin) [cytosol] -> Hesperetin 7-O-Glucuronide (Aglycone Of Hesperidin) [extracellular space]. beta-glucuronidase reaction product export Hesperetin 7-O-Glucuronide (Aglycone Of Hesperidin), no gene assigned.
- ATP [cytosol] + Water [cytosol] + magnesium [extracellular space] -> ADP [cytosol] + proton [cytosol] + magnesium [cytosol] + hydrogenphosphate [cytosol]. magnesium transport via ABC system (EC 3.6.3.2), no gene assigned.
- magnesium [cytosol] <-> magnesium [extracellular space]. magnesium transport in/out via permease (no H+), encoded by (QOR44_RS04195 or WP_000812120.1) or (GB112_RS114110 or GB112_RS112080 or GB112_RS117330).
- ATP [cytosol] + Water [cytosol] + D-ribose [cytosol] -> ADP [cytosol] + proton [cytosol] + hydrogenphosphate [cytosol] + D-ribose [extracellular space]. D-ribose transport out via ABC system, encoded by GB112_RS118735 and GB112_RS118725 and GB112_RS118730 and GB112_RS118720.
- ATP [cytosol] + Water [cytosol] + D-ribose [extracellular space] -> ADP [cytosol] + proton [cytosol] + hydrogenphosphate [cytosol] + D-ribose [cytosol]. D-ribose transport via ABC system (EC 3.6.3.17), encoded by GB112_RS118725 and GB112_RS118720 and GB112_RS118730 and GB112_RS118735.
- proton [extracellular space] + N-(2-Methyl-3-Chloro-5-Hydroxyphenyl)-Anthranilic Acid [extracellular space] -> proton [cytosol] + N-(2-Methyl-3-Chloro-5-Hydroxyphenyl)-Anthranilic Acid [cytosol]. Glucuronate transport in via proton symport N-(2-Methyl-3-Chloro-5-Hydroxyphenyl)-Anthranilic Acid, no gene assigned.
- N-(2-Methyl-3-Chloro-5-Hydroxyphenyl)-Anthranilic Acid [cytosol] -> N-(2-Methyl-3-Chloro-5-Hydroxyphenyl)-Anthranilic Acid [extracellular space]. beta-glucuronidase reaction product export N-(2-Methyl-3-Chloro-5-Hydroxyphenyl)-Anthranilic Acid, no gene assigned.